halo_metacycmodel_100 (Halo-GEM): C4 photosynthetic carbon assimilation cycle, NAD-ME type
Organism: an organism that the file does not name
4 reactions and 4 genes.

- 2-oxoglutarate + L-alanine <=> L-glutamate + pyruvate in the system. alanine aminotransferase;alanine:2-oxoglutarate aminotransferase;alanine transaminase;glutamatemdashpyruvate aminotransferase;L-alanine:2-oxoglutarate aminotransferase (EC 2.6.1.2), encoded by TD01GL001127.
- (S)-malate + NAD+ => CO2 + NADH + pyruvate in the system. malic enzyme (NAD);malate dehydrogenase;malate dehydrogenase, NAD-requiring;NAD+-dependent malate dehydrogenase (EC 1.1.1.38), encoded by TD01GL003214.
- hydrogencarbonate + phosphoenolpyruvate => oxaloacetate + phosphate in the system. phosphoenolpyruvate carboxylase (EC 4.1.1.31), encoded by TD01GL002218.
- (S)-malate + NAD+ <=> NADH + oxaloacetate + H+ in the system. malate dehydrogenase;malate dehydrogenase (NAD-linked);malate dehydrogenase (NAD) (EC 1.1.1.37), encoded by TD01GL002551.